sitosterol degradation to androstenedione in Roseicyclus elongatus
Subsystem of Roseibacterium-elongatum (paromita98/RECONSTRUCTION-OF-GENOME-SCALE-METABOLIC-MODEL), a genome-scale metabolic model of Roseicyclus elongatus. It holds 22 reactions and 2 genes.

reaction | equation | compartment | EC | gene rule | PMID
Succinyl-CoA:acetyl-CoA C-acyltransferase | CoA + 3-Oxoadipyl-CoA -> Acetyl-CoA + Succinyl-CoA | cytosol | 2.3.1.174 | NZ_CP004372_1_2277660_2278862 | -
acetyl-CoA:propanoyl-CoA 2-C-acetyltransferase | Acetyl-CoA + Propionyl-CoA <-> CoA + 2-Methylacetoacetyl-CoA | cytosol | 2.3.1.9, 2.3.1.16 | NZ_CP004372_1_2277660_2278862 | -
butanoyl-CoA:acetyl-CoA C-butanoyltransferase | Acetyl-CoA + Butyryl-CoA <-> CoA + 3-Oxohexanoyl-CoA | cytosol | 2.3.1.9, 2.3.1.16 | NZ_CP004372_1_2277660_2278862 | -
Octanoyl-CoA:acetyl-CoA C-acyltransferase | Acetyl-CoA + Octanoyl-CoA <-> CoA + 3-Oxodecanoyl-CoA | cytosol | 2.3.1.9, 2.3.1.16 | NZ_CP004372_1_2277660_2278862 | -
myristoyl-CoA:acetylCoA C-myristoyltransferase | Acetyl-CoA + Myristoyl-CoA <-> CoA + 3-Oxopalmitoyl-CoA | cytosol | 2.3.1.9, 2.3.1.16 | NZ_CP004372_1_2277660_2278862 | -
Decanoyl-CoA:acetyl-CoA C-acyltransferase | Acetyl-CoA + Decanoyl-CoA <-> CoA + 3-Oxododecanoyl-CoA | cytosol | 2.3.1.9, 2.3.1.16 | NZ_CP004372_1_2277660_2278862 | -
Hexanoyl-CoA:acetyl-CoA C-acyltransferase | Acetyl-CoA + Hexanoyl-CoA <-> CoA + 3-Oxooctanoyl-CoA | cytosol | 2.3.1.9, 2.3.1.16 | NZ_CP004372_1_2277660_2278862 | -
rxn03796 | CoA + Benzoyl acetyl-CoA <-> H+ + Acetyl-CoA + Benzoyl-CoA | cytosol | 2.3.1.9, 2.3.1.16 | NZ_CP004372_1_2277660_2278862 | -
Acyl-CoA:acetyl-CoA C-acyltransferase | Acetyl-CoA + Acyl-CoA <-> CoA + 3-Oxoacyl-CoA | cytosol | 2.3.1.9, 2.3.1.16 | NZ_CP004372_1_2277660_2278862 | -
Lauroyl-CoA:acetyl-CoA C-acyltransferase | Acetyl-CoA + Lauroyl-CoA <-> CoA + 3-Oxotetradecanoyl-CoA | cytosol | 2.3.1.9, 2.3.1.16 | NZ_CP004372_1_2277660_2278862 | -
rxn07681 | Acetyl-CoA + OPC6-CoA <-> CoA + 3-Oxo-OPC8-CoA | cytosol | 2.3.1.9, 2.3.1.16 | NZ_CP004372_1_2277660_2278862 | -
rxn07685 | Acetyl-CoA + OPC4-CoA <-> CoA + 3-Oxo-OPC6-CoA | cytosol | 2.3.1.9, 2.3.1.16 | NZ_CP004372_1_2277660_2278862 | -
rxn07689 | Acetyl-CoA + (+)-7-Isojasmonic acid CoA <-> CoA + 3-Oxo-OPC4-CoA | cytosol | 2.3.1.9, 2.3.1.16 | NZ_CP004372_1_2277660_2278862 | -
rxn07727 | Acetyl-CoA + (4Z,7Z,10Z,13Z,16Z,19Z)-Docosahexaenoyl-CoA <-> CoA + (6Z,9Z,12Z,15Z,18Z,21Z)-3-Oxotetracosahexa-6,9,12,15,18,21-enoyl-CoA | cytosol | 2.3.1.9, 2.3.1.16 | NZ_CP004372_1_2277660_2278862 | -
rxn07743 | Acetyl-CoA + (4Z,7Z,10Z,13Z,16Z)-Docosapentaenoyl-CoA <-> CoA + (6Z,9Z,12Z,15Z,18Z)-3-Oxotetracosapenta-6,9,12,15,18-enoyl-CoA | cytosol | 2.3.1.9, 2.3.1.16 | NZ_CP004372_1_2277660_2278862 | -
7-methyl-3-oxo-6-octenoyl-CoA:acetyl-CoA C-acyltransferase | CoA + 7-Methyl-3-oxo-6-octenoyl-CoA <-> Acetyl-CoA + 5-Methylhex-4-enoyl-CoA | cytosol | 2.3.1.9, 2.3.1.16 | NZ_CP004372_1_2277660_2278862 | -
3-methylcrotonyl-CoA:acetyl-CoA C-acyltransferase | CoA + 5-Methyl-3-oxo-4-hexenoyl-CoA <-> H+ + Acetyl-CoA + Dimethylacryloyl-CoA | cytosol | 2.3.1.9, 2.3.1.16 | NZ_CP004372_1_2277660_2278862 | -
3-ketoacyl-CoA thiolase | CoA + 3-Oxostearoyl-CoA -> H+ + Acetyl-CoA + Palmitoyl-CoA | cytosol | 2.3.1.9, 2.3.1.16 | NZ_CP004372_1_2277660_2278862 | -
3alpha,7alpha,12alpha-trihydroxy-5beta-cholanoyl-CoA:propanoyl-CoA C-acyltransferase | Propionyl-CoA + Choloyl-CoA <-> CoA + 3alpha,7alpha,12alpha-Trihydroxy-5beta-24-oxocholestanoyl-CoA | cytosol | 2.3.1.176, 2.3.1.154 | NZ_CP004372_1_2277660_2278862 or NZ_CP004372_1_3500904_3502112 | -
acetyl-CoA C-acyltransferase, putative / 3-ketoacyl-CoA thiolase, putative | CoA + 3alpha,7alpha-Dihydroxy-5beta-24-oxocholestanoyl-CoA -> Propionyl-CoA + Chenodeoxyglycocholoyl-CoA | cytosol | 2.3.1.9, 2.3.1.16 | NZ_CP004372_1_2277660_2278862 | -
4,8,12-Trimethyltridecanoyl-CoA:propanoyl-CoA C2-4,8,12-trimethyltridecanoyltransferase | Propionyl-CoA + 4,8,12-Trimethyltridecanoyl-CoA <-> CoA + 3-Oxopristanoyl-CoA | cytosol | 2.3.1.176, 2.3.1.154 | NZ_CP004372_1_2277660_2278862 or NZ_CP004372_1_3500904_3502112 | -
Propanoyl-CoA:acetyl-CoA C-acyltransferase | Propionyl-CoA + Chenodeoxycholoyl-CoA <-> CoA + 3alpha,7alpha-Dihydroxy-5beta-24-oxocholestanoyl-CoA | cytosol | 2.3.1.176, 2.3.1.154 | NZ_CP004372_1_2277660_2278862 or NZ_CP004372_1_3500904_3502112 | -